blankName (saracardoso/Metabolic_Models): O-glycan metabolism
Organism: Homo sapiens
19 reactions and 33 genes.

1. MAR07197
   [protein] + serine → [protein]-L-serine + H2O  (cytosol) Closed in the default model.

2. MAR07436, EC 2.4.1.41
   [protein]-L-serine + UDP-N-acetyl-D-galactosamine → H+ + Tn-antigen + UDP  (Golgi apparatus)
   Genes: GALNT16 or GALNTL5 or GALNT7 or GALNT18 or GALNT3 or GALNT12 or GALNT8 or GALNT15 or GALNT5 or GALNT6 or GALNT1 or GALNT2 or GALNT13 or GALNT14 or GALNT10 or GALNTL6 or GALNT11 or GALNT9 or GALNT17 or GALNT4 or POC1B-GALNT4
   KEGG R05907; MetaNetX MNXR100001, MNXR109937

3. MAR07174, EC 2.4.1.147
   Tn-antigen + UDP-N-acetylglucosamine → core 3 + H+ + UDP  (Golgi apparatus)
   Genes: B3GNT6
   KEGG R05909; MetaNetX MNXR96855 Closed in the default model.

4. MAR07175, EC 2.4.1.148
   core 3 + UDP-N-acetylglucosamine → core 4 + H+ + UDP  (Golgi apparatus)
   Genes: GCNT3 or B3GNT6
   KEGG R05915; MetaNetX MNXR96856 Closed in the default model.

5. MAR07180, EC 2.4.1.102
   Tn-antigen + UDP-N-acetylglucosamine → G00031 + H+ + UDP  (Golgi apparatus)
   Genes: GCNT3 or GCNT4 or GCNT1
   KEGG R05910; MetaNetX MNXR109938 Closed in the default model.

6. MAR07181, EC 2.4.1.-
   G00031 + UDP-galactose → G00032 + H+ + UDP  (Golgi apparatus)
   Genes: B4GALT5
   KEGG R07628; MetaNetX MNXR111230 Closed in the default model.

7. MAR07183, EC 2.4.99.3
   CMP-N-acetylneuraminate + Tn-antigen → CMP + H+ + sialyl-Tn antigen  (Golgi apparatus)
   Genes: ST6GALNAC1
   KEGG R05911; MetaNetX MNXR102026

8. MAR07438, EC 2.4.1.122
   Tn-antigen + UDP-galactose → H+ + T-antigen + UDP  (Golgi apparatus)
   Genes: C1GALT1 or C1GALT1C1
   KEGG R05908; MetaNetX MNXR101800 Closed in the default model.

9. MAR07171, EC 2.4.99.4
   CMP-N-acetylneuraminate + T-antigen → CMP + H+ + sialyl-T antigen  (Golgi apparatus)
   Genes: ST3GAL1 or ST3GAL4 or ST3GAL2
   KEGG R05913; MetaNetX MNXR104147, MNXR108986 Closed in the default model.

10. MAR07172, EC 2.4.99.3
   CMP-N-acetylneuraminate + sialyl-T antigen → CMP + disialyl-T antigen + H+  (Golgi apparatus)
   Genes: ST6GALNAC1
   KEGG R05914; MetaNetX MNXR102025, MNXR109939 Closed in the default model.

11. MAR07440, EC 2.4.1.102
   T-antigen + UDP-N-acetylglucosamine → core 2 + H+ + UDP  (Golgi apparatus)
   Genes: GCNT3 or GCNT4 or GCNT1
   MetaNetX MNXR96854 Closed in the default model.

12. MAR08255, EC 2.4.1.-
   core 2 + UDP-N-acetylglucosamine → glcnac-alpha-1,4-core 2 + H+ + UDP  (Golgi apparatus)
   Genes: A4GNT
   MetaNetX MNXR95131 Closed in the default model.

13. MAR08254, EC 2.4.1.-
   T-antigen + UDP-N-acetylglucosamine → glcnac-alpha-1,4-core 1 + H+ + UDP  (Golgi apparatus)
   Genes: A4GNT
   MetaNetX MNXR95130 Closed in the default model.

14. MAR08256
   Tn-antigen + UDP-N-acetyl-D-galactosamine → core 5 + H+ + UDP  (Golgi apparatus)
   MetaNetX MNXR96858 Closed in the default model.

15. MAR08257
   Tn-antigen + UDP-N-acetylglucosamine → core 6 + H+ + UDP  (Golgi apparatus)
   Genes: GCNT1
   MetaNetX MNXR96859 Closed in the default model.

16. MAR08258
   core 6 + UDP-galactose → F1alpha + H+ + UDP  (Golgi apparatus)
   MetaNetX MNXR101801 Closed in the default model.

17. MAR08260
   Tn-antigen + UDP-N-acetyl-D-galactosamine → core 7 + H+ + UDP  (Golgi apparatus)
   MetaNetX MNXR96860 Closed in the default model.

18. MAR08261
   Tn-antigen + UDP-galactose → core 8 + H+ + UDP  (Golgi apparatus)
   MetaNetX MNXR96863 Closed in the default model.

19. Galnac Transferase, Golgi Apparatus (MAR01353), EC 2.4.1.41
   UDP-N-acetyl-D-galactosamine + Protein-Linked Serine Or Threonine Residue (O-Glycosylation Site) → H+ + Tn-antigen + UDP  (Golgi apparatus)
   Genes: GALNT7 or GALNT3 or GALNT12 or GALNT8 or GALNT15 or GALNT5 or GALNT6 or GALNT1 or GALNT2 or GALNT13 or GALNT14 or GALNT10 or GALNT11 or GALNT9 or GALNT4
   Evidence: PMID 10767557, 12417297, 12507512, 12634319, 15147861, 9765313
   MetaNetX MNXR100001